A KEGG organism pathway
Organism: Brevibacterium sp. JSBI002 (Prokaryotes > Bacteria > Actinomycetota > Brevibacterium)
Projected from a reference pathway through KEGG orthologs, so not all of it need apply to this organism.
Only part of this genome's gene assignments is listed here.

Reactions:
  Cyclohexane-1-carboxylate => trans-4-Hydroxycyclohexanecarboxylate. Cyclohexane-1-carboxylate + 2 Reduced ferredoxin + Oxygen + 2 H+ <=> trans-4-Hydroxycyclohexanecarboxylate + 2 Oxidized ferredoxin + H2O (R13327, EC 1.14.15.40). Catalysed by 3-phenylpropionate/trans-cinnamate dioxygenase ferredoxin reductase component: LJ362_07745.
  Catechol => 2-Hydroxymuconate semialdehyde. Catechol + Oxygen <=> 2-Hydroxymuconate semialdehyde (R00816, EC 1.13.11.2). Catalysed by catechol 2,3-dioxygenase: LJ362_05630.
  3,4-Dihydroxybenzoate => 3-Carboxy-cis,cis-muconate. 3,4-Dihydroxybenzoate + Oxygen <=> 3-Carboxy-cis,cis-muconate (R01631, EC 1.13.11.3). Catalysed by protocatechuate 3,4-dioxygenase, alpha subunit: pcaG (LJ362_03175); protocatechuate 3,4-dioxygenase, beta subunit: pcaH (LJ362_03180).
  2-Carboxy-2,5-dihydro-5-oxofuran-2-acetate <=> 2-Oxo-2,3-dihydrofuran-5-acetate. 2-Carboxy-2,5-dihydro-5-oxofuran-2-acetate <=> 2-Oxo-2,3-dihydrofuran-5-acetate + CO2 (R03470, EC 4.1.1.44). Catalysed by 4-carboxymuconolactone decarboxylase: pcaC (LJ362_03160).
  3-Hydroxypimeloyl-CoA => 3-Oxopimeloyl-CoA. 3-Hydroxypimeloyl-CoA + NAD+ <=> 3-Oxopimeloyl-CoA + NADH + H+ (R05305, EC 1.1.1.35). Catalysed by 3-hydroxyacyl-CoA dehydrogenase / enoyl-CoA hydratase / 3-hydroxybutyryl-CoA epimerase: LJ362_04025.
  Glutaryl-CoA => Crotonoyl-CoA. Glutaryl-CoA + Electron-transferring flavoprotein <=> Crotonoyl-CoA + Reduced electron-transferring flavoprotein + CO2 (R02488, EC 1.3.8.6). Catalysed by glutaryl-CoA dehydrogenase: LJ362_03005.
  Crotonoyl-CoA => (S)-3-Hydroxybutanoyl-CoA. (S)-3-Hydroxybutanoyl-CoA <=> Crotonoyl-CoA + H2O (R03026, EC 4.2.1.17). Catalysed by enoyl-CoA hydratase: LJ362_05045; 3-hydroxyacyl-CoA dehydrogenase / enoyl-CoA hydratase / 3-hydroxybutyryl-CoA epimerase: LJ362_04025.
  Acetoacetyl-CoA => Acetyl-CoA. 2 Acetyl-CoA <=> CoA + Acetoacetyl-CoA (R00238, EC 2.3.1.9). Catalysed by acetyl-CoA C-acetyltransferase: LJ362_08625.
  3-Sulfocatechol => 2-Hydroxymuconate. 3-Sulfocatechol + Oxygen + H2O <=> 2-Hydroxymuconate + Sulfite (R07795, EC 1.13.11.2). Catalysed by catechol 2,3-dioxygenase: LJ362_05630.

The pathway described above: Benzoate degradation - Brevibacterium sp. JSBI002
KEGG pathway brej00362
Class: Metabolism > Xenobiotics biodegradation and metabolism
